A KEGG organism pathway
Organism: Candidate division TM6 bacterium GW2011_GWF2_28_16 (Prokaryotes > Bacteria > Bacteria incertae sedis > Bacteria candidate phyla)
The steps and any description are KEGG's general ones. This genome's genes are matched to them by orthology.
Only part of this genome's gene assignments is listed here.

Reactions
NADP+ => NADPH. 6-Phospho-D-gluconate + NADP+ <=> D-Ribulose 5-phosphate + CO2 + NADPH + H+ (R01528, EC 1.1.1.44). Catalysed by 6-phosphogluconate dehydrogenase: US01_C0001G0395.
NADP+ => NADPH. beta-D-Glucose 6-phosphate + NADP+ <=> D-Glucono-1,5-lactone 6-phosphate + NADPH + H+ (R02736, EC 1.1.1.363, 1.1.1.49). Catalysed by glucose-6-phosphate 1-dehydrogenase: US01_C0001G0396.

This pathway is Glutathione metabolism - Candidate division TM6 bacterium GW2011_GWF2_28_16.
KEGG pathway tmg00480
Class: Metabolism > Metabolism of other amino acids
